One subsystem of AGORA 1.03 Pseudomonas stutzeri DSM 4166, a genome-scale metabolic model of Pseudomonas stutzeri DSM 4166: 9 reactions and 12 genes.

1. 5aizc decarboxylase
   5-amino-1-(5-phospho-D-ribosyl)imidazole-4-carboxylate + H+ → 5-amino-1-(5-phospho-D-ribosyl)imidazole + CO2  (cytosol)
   Genes: (g.3863.peg.1448 and g.3863.peg.1396) or g.3863.peg.1448 or g.3863.peg.1396

2. Adenosine Deaminase, EC 3.5.4.4
   Adenosine + H2O + H+ → Inosine + Ammonium  (cytosol)
   Genes: g.3863.peg.3498

3. adenosine hydrolase, EC 3.2.2.1, 3.2.2.7, 3.2.2.8
   Adenosine + H2O → Adenine + D-ribose  (cytosol)
   Genes: g.3863.peg.3695

4. Allantoate amidinohydrolase
   allantoate + H2O ⇌ (-)-Ureidoglycolate + Urea  (cytosol)
   Genes: g.3863.peg.2387

5. Ureidoglycine aminohydrolase
   H2O + Ureidoglycine ⇌ Ammonium + (-)-Ureidoglycolate  (cytosol)
   Genes: g.3863.peg.3144

6. Guanine Deaminase, EC 3.5.4.3
   Guanine + H2O + H+ → Ammonium + Xanthine  (cytosol)
   Genes: (g.3863.peg.2467 or g.3863.peg.2547) or g.3863.peg.3498

7. xanthine phosphoribosyltransferase, EC 2.4.2.22, 2.4.2.8
   5-Phospho-alpha-D-ribose 1-diphosphate + Xanthine → Diphosphate + Xanthosine 5-phosphate  (cytosol)
   Genes: g.3863.peg.2613 or g.3863.peg.3768

8. Xanthine:NAD+ Oxidoreductase
   H2O + NAD+ + Xanthine → H+ + NADH + Urate  (cytosol)
   Genes: g.3863.peg.2464 and unknown genes

9. 5-Nucleotidase (IMP), EC 3.1.3.5, 3.1.3.99
   H2O + IMP → Inosine + phosphate  (cytosol)
   Genes: g.3863.peg.3729

Genes: g.3863.peg.1448, g.3863.peg.1396, g.3863.peg.3498, g.3863.peg.3695, g.3863.peg.2387, g.3863.peg.2467, g.3863.peg.2547, g.3863.peg.3729, g.3863.peg.3144, g.3863.peg.2613, g.3863.peg.3768, g.3863.peg.2464

Subsystem: Purine catabolism